Pentose phosphate pathway in an organism or community that the file does not name
Subsystem of SRR22360830_bin.22 (ParkinsonLab/Chicken_microbiome), a genome-scale metabolic model of an organism or community that the file does not name. It holds 4 reactions.
The model file names no subsystems; reactions are grouped by the subsystem or pathway that their identifiers have in BiGG, VMH, KEGG or MetaCyc, so a group may be only a fragment of its pathway.

- ribose-5-phosphate <-> D-Ribulose5-phosphate in the cytosol. D-ribose-5-phosphate aldose-ketose-isomerase (EC 5.3.1.6), no gene assigned.
- D-Ribulose5-phosphate <-> D-Xylulose5-phosphate in the cytosol. D-Ribulose-5-phosphate 3-epimerase (EC 5.1.3.1), no gene assigned.
- Glyceraldehyde3-phosphate + Sedoheptulose7-phosphate <-> D-fructose-6-phosphate + D-Erythrose4-phosphate in the cytosol. sedoheptulose-7-phosphate:D-glyceraldehyde-3-phosphate glyceronetransferase (EC 2.2.1.2), no gene assigned.
- ATP + alpha-D-Ribose 5-phosphate -> H+ + AMP + PRPP in the cytosol. ATP:D-ribose-5-phosphate diphosphotransferase (EC 2.7.6.1), no gene assigned.